Path2Models BMID000000142281: Carbon fixation in photosynthetic organisms
Organism: Burkholderia cepacia GG4
19 reactions and 16 genes.
The model assigns no subsystems; reactions are grouped by the KEGG pathway of their KEGG reaction, so a group may be only a fragment of its pathway. Arrows are two-way because the pipeline did not curate directions.

1. D-fructose-1,6-bisphosphate D-glyceraldehyde-3-phosphate-lyase (glycerone-phosphate-forming), EC 4.1.2.13
   D-fructofuranose 1,6-bisphosphate(4-) ⇌ D-glyceraldehyde 3-phosphate + glycerone phosphate  (intracellular)
   Genes: GEM_0807
   KEGG R01068, R01070

2. D-glyceraldehyde-3-phosphate:NAD+ oxidoreductase (phosphorylating), EC 1.2.1.12, 1.2.1.13, 1.2.1.59
   H(+) + NADH(2-) + 3-phosphonato-D-glyceroyl phosphate(4-) ⇌ D-glyceraldehyde 3-phosphate + NAD(+) + phosphate  (intracellular)
   Genes: GEM_2884
   KEGG R01061

3. D-glyceraldehyde-3-phosphate aldose-ketose-isomerase, EC 5.3.1.1
   glycerone phosphate ⇌ D-glyceraldehyde 3-phosphate  (intracellular)
   Genes: GEM_1159
   KEGG R01015

4. Sedoheptulose-7-phosphate:D-glyceraldehyde-3-phosphate glycolaldehyde transferase, EC 2.2.1.1
   sedoheptulose 7-phosphate(2-) + D-glyceraldehyde 3-phosphate ⇌ D-xylulose 5-phosphate(2-) + D-ribose 5-phosphate  (intracellular)
   Genes: GEM_2885
   KEGG R01641

5. D-ribose-5-phosphate aldose-ketose-isomerase, EC 5.3.1.20, 5.3.1.6
   D-ribulose 5-phosphate(2-) ⇌ D-ribose 5-phosphate  (intracellular)
   Genes: GEM_1881
   KEGG R01056

6. D-Ribulose-5-phosphate 3-epimerase, EC 5.1.3.1
   D-xylulose 5-phosphate(2-) ⇌ D-ribulose 5-phosphate(2-)  (intracellular)
   Genes: GEM_2989
   KEGG R01529

7. D-Fructose 6-phosphate:D-glyceraldehyde-3-phosphate glycolaldehyde transferase, EC 2.2.1.1
   D-xylulose 5-phosphate(2-) + D-erythrose 4-phosphate(2-) ⇌ D-glyceraldehyde 3-phosphate + beta-D-fructofuranose 6-phosphate(2-)  (intracellular)
   Genes: GEM_2885
   KEGG R01067, R01830

8. D-glyceraldehyde-3-phosphate:NADP+ oxidoreductase (phosphorylating), EC 1.2.1.13, 1.2.1.59
   H(+) + 3-phosphonato-D-glyceroyl phosphate(4-) + NADPH ⇌ NADP(+) + D-glyceraldehyde 3-phosphate + phosphate  (intracellular)
   Genes: GEM_2884
   KEGG R01063

9. (S)-Malate:NADP+ oxidoreductase(oxaloacetate-decarboxylating), EC 1.1.1.38, 1.1.1.39, 1.1.1.40, 4.1.1.3
   CO(2) + pyruvate + NADPH ⇌ NADP(+) + (S)-malate  (intracellular)
   Genes: GEM_0229 or GEM_2891 or GEM_3390
   KEGG R00216

10. (S)-malate:NAD+ oxidoreductase, EC 1.1.1.299, 1.1.1.37, 1.1.1.38
   H(+) + NADH(2-) + oxaloacetate ⇌ NAD(+) + (S)-malate  (intracellular)
   Genes: GEM_4822
   KEGG R00342

11. (S)-malate:NAD+ oxidoreductase (decarboxylating), EC 1.1.1.38, 1.1.1.39, 1.1.1.40, 4.1.1.3
   NAD(+) + (S)-malate ⇌ NADH(2-) + CO(2) + pyruvate  (intracellular)
   Genes: GEM_0229 or GEM_2891 or GEM_3390
   KEGG R00214

12. phosphate:oxaloacetate carboxy-lyase (adding phosphate;phosphoenolpyruvate-forming), EC 4.1.1.31
   H(+) + oxaloacetate + phosphate ⇌ CO(2) + H2O + phosphoenolpyruvate  (intracellular)
   Genes: GEM_1005 or GEM_4146
   KEGG R00345

13. ATP:oxaloacetate carboxy-lyase (transphosphorylating;phosphoenolpyruvate-forming), EC 4.1.1.49
   CO(2) + ADP + phosphoenolpyruvate ⇌ ATP + oxaloacetate  (intracellular)
   Genes: GEM_1005 or GEM_4146
   KEGG R00341

14. (S)-malate:NADP+ oxidoreductase, EC 1.1.1.299, 1.1.1.82
   H(+) + oxaloacetate + NADPH ⇌ NADP(+) + (S)-malate  (intracellular)
   Genes: GEM_4822
   KEGG R00343

15. L-Aspartate:2-oxoglutarate aminotransferase, EC 2.6.1.1
   oxaloacetate + L-glutamate ⇌ 2-oxoglutarate + L-aspartate(1-)  (intracellular)
   Genes: GEM_1569
   KEGG R00355

16. L-Alanine:2-oxoglutarate aminotransferase, EC 2.6.1.2
   pyruvate + L-glutamate ⇌ 2-oxoglutarate + L-alanine zwitterion  (intracellular)
   Genes: GEM_1569 or GEM_4399
   KEGG R00258

17. D-Fructose-1,6-bisphosphate 1-phosphohydrolase, EC 3.1.3.11
   H2O + D-fructofuranose 1,6-bisphosphate(4-) ⇌ beta-D-fructofuranose 6-phosphate(2-) + phosphate  (intracellular)
   Genes: GEM_2506
   KEGG R00762, R04780

18. Sedoheptulose 1,7-bisphosphate D-glyceraldehyde-3-phosphate-lyase, EC 4.1.2.-, 4.1.2.13
   D-erythrose 4-phosphate(2-) + glycerone phosphate ⇌ sedoheptulose 1,7-bisphosphate(4-)  (intracellular)
   Genes: GEM_0807
   KEGG R01829

19. ATP:3-phospho-D-glycerate 1-phosphotransferase, EC 2.7.2.3
   3-phosphonato-D-glyceroyl phosphate(4-) + ADP ⇌ 3-phospho-D-glycerate + ATP  (intracellular)
   Genes: GEM_0805
   KEGG R01512

Genes: GEM_0807, GEM_2884, GEM_1159, GEM_2506, GEM_0805, GEM_4822, GEM_2885, GEM_1881, GEM_2989, GEM_1569, GEM_4399, GEM_1005, GEM_4146, GEM_0229, GEM_2891, GEM_3390